Pathway: Metabolic pathways - Microbacterium esteraromaticum (part 6 of 6)
KEGG pathway mest01100
Organism: Microbacterium esteraromaticum (Prokaryotes > Bacteria > Actinomycetota > Microbacterium)
Genes are placed on KEGG's reference pathway by orthology. The organism may not use every step.

[Further reactions]
  Thymidine <=> dTMP. dTMP + H2O <=> Thymidine + Orthophosphate (R01569, EC 3.1.3.5). Catalysed by 5'-nucleotidase: PTQ19_15060.
  3-Oxopimeloyl-CoA <=> Glutaryl-CoA. 3-Oxopimeloyl-CoA + CoA <=> Glutaryl-CoA + Acetyl-CoA (R05586, EC 2.3.1.16). Catalysed by acetyl-CoA acyltransferase: PTQ19_08075, PTQ19_13705.
  Biotin <=> Biotinyl-5'-AMP. ATP + Biotin <=> Diphosphate + Biotinyl-5'-AMP (R01074, EC 6.3.4.15). Catalysed by BirA family transcriptional regulator, biotin operon repressor / biotin---[acetyl-CoA-carboxylase] ligase: PTQ19_04985.
  Biotinyl-5'-AMP <=> Holo-[carboxylase]. Biotinyl-5'-AMP + Apo-[carboxylase] <=> AMP + Holo-[carboxylase] (R05145, EC 6.3.4.15). Catalysed by BirA family transcriptional regulator, biotin operon repressor / biotin---[acetyl-CoA-carboxylase] ligase: PTQ19_04985.
  HCO3- <=> CO2. HCO3- + H+ <=> CO2 + H2O (R10092, EC 4.2.1.1). Catalysed by carbonic anhydrase: PTQ19_04480.
  ADP-glucose <=> alpha-Maltose 1-phosphate. ADP-glucose + D-Glucose 1-phosphate <=> ADP + alpha-Maltose 1-phosphate (R11530, EC 2.4.1.342). Catalysed by alpha-maltose-1-phosphate synthase: glgA (PTQ19_08555).
  alpha-Maltose 1-phosphate <=> Amylose. alpha-Maltose 1-phosphate + Amylose(n) <=> Orthophosphate + Amylose(n+2) (R09994, EC 2.4.99.16). Catalysed by starch synthase (maltosyl-transferring): PTQ19_06855.
  Maltose <=> D-Glucose. Maltose + H2O <=> 2 D-Glucose (R00028, EC 3.2.1.20). Catalysed by alpha-glucosidase: PTQ19_01405, PTQ19_12680.
  Tetrahydrobiopterin <=> 7,8-Dihydrobiopterin. Tetrahydrobiopterin + NADP+ <=> 7,8-Dihydrobiopterin + NADPH + H+ (R11765, EC 1.5.1.3). Catalysed by dihydrofolate reductase: PTQ19_06030.
  L-Ornithine <=> L-Proline. L-Ornithine <=> L-Proline + Ammonia (R00671, EC 4.3.1.12). Catalysed by ornithine cyclodeaminase: PTQ19_03740.
  Naringenin <=> Naringenin 7-O-beta-D-glucoside. Naringenin 7-O-beta-D-glucoside + H2O <=> Naringenin + beta-D-Glucose (R13081, EC 3.2.1.21). Catalysed by beta-glucosidase: PTQ19_01435.
  (S)-4-Hydroxymandelonitrile <=> Dhurrin. Dhurrin + H2O <=> (S)-4-Hydroxymandelonitrile + beta-D-Glucose (R10035, EC 3.2.1.21). Catalysed by beta-glucosidase: PTQ19_01435.
  Sphinganine 1-phosphate <=> Ethanolamine phosphate. Sphinganine 1-phosphate <=> Ethanolamine phosphate + Hexadecanal (R02464, EC 4.1.2.27). Catalysed by sphinganine-1-phosphate aldolase: PTQ19_03585.
  Galactosylceramide <=> Sulfatide. Sulfatide + H2O <=> Galactosylceramide + Sulfate (R04856, EC 3.1.6.1). Catalysed by arylsulfatase: PTQ19_02160, PTQ19_02500.
  Reduced FMN <=> FMN. Reduced FMN + NADP+ <=> FMN + NADPH + H+ (R05706, EC 1.5.1.38). Catalysed by FMN reductase: PTQ19_05960.
  2-Hydroxyhepta-2,4-dienedioate <=> 2,4-Dihydroxyhept-2-enedioate. 2-Hydroxyhepta-2,4-dienedioate + H2O <=> 2,4-Dihydroxyhept-2-enedioate (R06897, EC 4.2.1.-). Catalysed by 2-oxo-hept-3-ene-1,7-dioate hydratase: PTQ19_03965.
  2-Oxohept-3-enedioate <=> 2,4-Dihydroxyhept-2-enedioate. 2-Oxohept-3-enedioate + H2O <=> 2,4-Dihydroxyhept-2-enedioate (R04132, EC 4.2.1.-). Catalysed by 2-oxo-hept-3-ene-1,7-dioate hydratase: PTQ19_03965.
  S-(Hydroxymethyl)glutathione <=> S-Formylglutathione. S-(Hydroxymethyl)glutathione + NAD+ <=> S-Formylglutathione + NADH + H+ (R06983, EC 1.1.1.284). Catalysed by S-(hydroxymethyl)glutathione dehydrogenase / alcohol dehydrogenase: PTQ19_02485.
  Trimethylamine <=> Trimethylamine N-oxide. Trimethylamine + NADPH + H+ + Oxygen <=> Trimethylamine N-oxide + NADP+ + H2O (R05623, EC 1.14.13.148). Catalysed by trimethylamine monooxygenase: PTQ19_00380.
  5-Oxoproline <=> L-Glutamate. ATP + 5-Oxoproline + 2 H2O <=> ADP + Orthophosphate + L-Glutamate (R00251, EC 3.5.2.9). Catalysed by 5-oxoprolinase (ATP-hydrolysing) subunit A: PTQ19_01475.
  Propanoate <=> Propanoyl-CoA. ATP + Propanoate + CoA <=> AMP + Diphosphate + Propanoyl-CoA (R00925, EC 6.2.1.1). Catalysed by acetyl-CoA synthetase: acs.
  Propanoate <=> Propanoyl phosphate. ATP + Propanoate <=> ADP + Propanoyl phosphate (R01353, EC 2.7.2.1). Catalysed by acetate kinase: PTQ19_12230.
  D-Tagatose 6-phosphate <=> D-Tagatose 1,6-bisphosphate. D-Tagatose 6-phosphate + ATP <=> D-Tagatose 1,6-bisphosphate + ADP (R03236, EC 2.7.1.11). Catalysed by ATP-dependent phosphofructokinase / diphosphate-dependent phosphofructokinase: PTQ19_05850.
  myo-Inositol 4-phosphate <=> myo-Inositol. myo-Inositol 4-phosphate + H2O <=> myo-Inositol + Orthophosphate (R01186, EC 3.1.3.25). Catalysed by myo-inositol-1(or 4)-monophosphatase: PTQ19_03040.
  Putrescine <=> 4-Aminobutyraldehyde. Putrescine + Oxygen + H2O <=> 4-Aminobutyraldehyde + Ammonia + Hydrogen peroxide (R01151, EC 1.4.3.10). Catalysed by putrescine oxidase: PTQ19_12415.
  4-Aminobutyraldehyde <=> 4-Aminobutanoate. 4-Aminobutyraldehyde + NADP+ + H2O <=> 4-Aminobutanoate + NADPH + H+ (R01986, EC 1.2.1.3). Catalysed by aldehyde dehydrogenase (NAD+): PTQ19_09155.
  4-Aminobutyraldehyde <=> 4-Aminobutanoate. 4-Aminobutyraldehyde + NAD+ + H2O <=> 4-Aminobutanoate + NADH + H+ (R02549, EC 1.2.1.3). Catalysed by aldehyde dehydrogenase (NAD+): PTQ19_09155.
  Putrescine <=> N-Acetylputrescine. Acetyl-CoA + Putrescine <=> CoA + N-Acetylputrescine (R01154, EC 2.3.1.57). Catalysed by diamine N-acetyltransferase: PTQ19_03880.
  3,4-Dihydroxymandelaldehyde <=> 3,4-Dihydroxyphenylethyleneglycol. 3,4-Dihydroxyphenylethyleneglycol + NAD+ <=> 3,4-Dihydroxymandelaldehyde + NADH + H+ (R04880, EC 1.1.1.1). Catalysed by S-(hydroxymethyl)glutathione dehydrogenase / alcohol dehydrogenase: PTQ19_02485; alcohol dehydrogenase, propanol-preferring: adhP, PTQ19_15215.
  L-Glutamate 5-semialdehyde <=> L-Glutamate. L-Glutamate 5-semialdehyde + NAD+ + H2O <=> L-Glutamate + NADH + H+ (R00245, EC 1.2.1.88). Catalysed by RHH-type transcriptional regulator, proline utilization regulon repressor / proline dehydrogenase / delta 1-pyrroline-5-carboxylate dehydrogenase: PTQ19_13530, PTQ19_13620.
  UDP-L-arabinose <=> UDP-L-arabinofuranose (R09009, EC 5.4.99.9). Catalysed by UDP-galactopyranose mutase: glf.
  sn-Glycerol 3-phosphate <=> Glycerol. sn-Glycerol 3-phosphate + H2O <=> Glycerol + Orthophosphate (R00841, EC 3.1.3.21). Catalysed by glycerol-1-phosphatase: PTQ19_09820.
  sn-Glycerol 3-phosphate <=> Glycerone phosphate. sn-Glycerol 3-phosphate + NAD+ <=> Glycerone phosphate + NADH + H+ (R00842, EC 1.1.1.94). Catalysed by glycerol-3-phosphate dehydrogenase (NAD(P)+): PTQ19_06525.
  sn-Glycerol 3-phosphate <=> Glycerone phosphate. sn-Glycerol 3-phosphate + NADP+ <=> Glycerone phosphate + NADPH + H+ (R00844, EC 1.1.1.94). Catalysed by glycerol-3-phosphate dehydrogenase (NAD(P)+): PTQ19_06525.
  sn-Glycerol 3-phosphate <=> Glycerol. ATP + Glycerol <=> ADP + sn-Glycerol 3-phosphate (R00847, EC 2.7.1.30). Catalysed by glycerol kinase: glpK (PTQ19_08430).
  sn-Glycerol 3-phosphate <=> Glycerone phosphate. sn-Glycerol 3-phosphate + FAD <=> Glycerone phosphate + FADH2 (R00848, EC 1.1.5.3). Catalysed by glycerol-3-phosphate dehydrogenase: PTQ19_06675, PTQ19_08105.
  Acylglycerone phosphate <=> O-Alkylglycerone phosphate. Acylglycerone phosphate + Long-chain alcohol <=> O-Alkylglycerone phosphate + Long-chain acid anion (R04311, EC 2.5.1.26). Catalysed by alkyldihydroxyacetonephosphate synthase: PTQ19_08095.
  1,2-Diacyl-sn-glycerol <=> Phosphatidate. ATP + 1,2-Diacyl-sn-glycerol <=> ADP + Phosphatidate (R02240, EC 2.7.1.107). Catalysed by diacylglycerol kinase (ATP): PTQ19_08090.
  N-Acetyl-D-glucosamine 6-phosphate <=> D-Glucosamine 6-phosphate. N-Acetyl-D-glucosamine 6-phosphate + H2O <=> D-Glucosamine 6-phosphate + Acetate (R02059, EC 3.5.1.25). Catalysed by N-acetylglucosamine-6-phosphate deacetylase: PTQ19_03925.
  N-Acetyl-D-glucosamine 6-phosphate <=> N-Acetylmuramic acid 6-phosphate. (R)-Lactate + N-Acetyl-D-glucosamine 6-phosphate <=> N-Acetylmuramic acid 6-phosphate + H2O (R08555, EC 4.2.1.126). Catalysed by N-acetylmuramic acid 6-phosphate etherase: murQ (PTQ19_10540).
  Globotriaosylceramide <=> Globoside. H2O + Globoside <=> N-Acetyl-D-galactosamine + Globotriaosylceramide (R05963, EC 3.2.1.52). Catalysed by hexosaminidase: PTQ19_00175, PTQ19_03930.
  GM3 <=> GM2. GM2 + H2O <=> GM3 + N-Acetyl-D-galactosamine (R06004, EC 3.2.1.52). Catalysed by hexosaminidase: PTQ19_00175, PTQ19_03930.
  CDP-diacylglycerol <=> Phosphatidylglycerophosphate. CDP-diacylglycerol + sn-Glycerol 3-phosphate <=> CMP + Phosphatidylglycerophosphate (R01801, EC 2.7.8.5). Catalysed by CDP-diacylglycerol---glycerol-3-phosphate 3-phosphatidyltransferase: pgsA (PTQ19_06055).
  Cardiolipin <=> Phosphatidylglycerol. 2 Phosphatidylglycerol <=> Cardiolipin + Glycerol (R07390, EC 2.7.8.-). Catalysed by cardiolipin synthase A/B: cls (PTQ19_02130), cls (PTQ19_14670).
  D-Glucose 6-phosphate <=> D-Glucose. ATP + D-Glucose <=> ADP + D-Glucose 6-phosphate (R00299, EC 2.7.1.2). Catalysed by glucokinase: PTQ19_00450, PTQ19_03895, PTQ19_06310, PTQ19_11890.
  D-Glucose 6-phosphate <=> D-Fructose 6-phosphate (R00771, EC 5.3.1.9). Catalysed by glucose-6-phosphate isomerase: PTQ19_08700, pgi; glucose-6-phosphate isomerase, archaeal: PTQ19_13825.
  Lactosylceramide sulfate <=> Gangliotriaosylceramide-II3 sulfate. Gangliotriaosylceramide-II3 sulfate + H2O <=> Lactosylceramide sulfate + N-Acetyl-D-galactosamine (R12963, EC 3.2.1.52). Catalysed by hexosaminidase: PTQ19_00175, PTQ19_03930.
  Cys-Gly <=> Glycine + L-Cysteine. Cys-Gly + H2O <=> L-Cysteine + Glycine (R00899, EC 3.4.11.1, 3.4.11.2). Catalysed by leucyl aminopeptidase: PTQ19_08200; aminopeptidase N: pepN (PTQ19_06465), pepN (PTQ19_08480).
  R-S-Cysteinylglycine <=> S-Substituted L-cysteine. R-S-Cysteinylglycine + H2O <=> S-Substituted L-cysteine + Glycine (R04951, EC 3.4.11.1, 3.4.11.2). Catalysed by leucyl aminopeptidase: PTQ19_08200; aminopeptidase N: pepN.
  Glutathione disulfide <=> Glutathione. Hydrogen peroxide + 2 Glutathione <=> Glutathione disulfide + 2 H2O (R00274, EC 1.11.1.9). Catalysed by glutathione peroxidase: PTQ19_08765.
  L-Fucose <=> L-Fucono-1,5-lactone. L-Fucose + NAD+ <=> L-Fucono-1,5-lactone + NADH + H+ (R08926, EC 1.1.1.122). Catalysed by D-threo-aldose 1-dehydrogenase: PTQ19_13875.
  Nitroalkane <=> Nitrite. Ethylnitronate + Oxygen + Reduced FMN <=> Acetaldehyde + Nitrite + FMN + H2O (R00025, EC 1.13.12.16). Catalysed by nitronate monooxygenase: PTQ19_12920.
  4-Hydroxy-2-oxoglutarate <=> Glyoxylate. 4-Hydroxy-2-oxoglutarate <=> Pyruvate + Glyoxylate (R00470, EC 4.1.3.42). Catalysed by 2-dehydro-3-deoxyphosphogluconate aldolase / (4S)-4-hydroxy-2-oxoglutarate aldolase: PTQ19_14020.
  ITP <=> IMP. ITP + H2O <=> IMP + Diphosphate (R00720, EC 3.6.1.66). Catalysed by XTP/dITP diphosphohydrolase: rdgB.
  ITP <=> IDP. ATP + IDP <=> ADP + ITP (R00722, EC 2.7.4.6). Catalysed by nucleoside-diphosphate kinase: ndk.
  Ethanol <=> Acetaldehyde. Ethanol + NAD+ <=> Acetaldehyde + NADH + H+ (R00754, EC 1.1.1.1). Catalysed by S-(hydroxymethyl)glutathione dehydrogenase / alcohol dehydrogenase: PTQ19_02485; alcohol dehydrogenase, propanol-preferring: adhP, PTQ19_15215.
  Dolichyl phosphate D-mannose <=> GDP-mannose + Dolichyl phosphate. GDP-mannose + Dolichyl phosphate <=> GDP + Dolichyl phosphate D-mannose (R01009, EC 2.4.1.83). Catalysed by dolichol-phosphate mannosyltransferase: PTQ19_01920, PTQ19_05115.
  D-Ribose <=> D-Ribose 5-phosphate. ATP + D-Ribose <=> ADP + D-Ribose 5-phosphate (R01051, EC 2.7.1.15). Catalysed by ribokinase: PTQ19_00680, PTQ19_13915.
  O-Acetyl-L-homoserine <=> L-Homocysteine. O-Acetyl-L-homoserine + Hydrogen sulfide <=> L-Homocysteine + Acetate (R01287, EC 2.5.1.49). Catalysed by O-acetylhomoserine (thiol)-lyase: PTQ19_05415, PTQ19_10995.
  Deoxycytidine <=> dCMP. dCMP + H2O <=> Deoxycytidine + Orthophosphate (R01664, EC 3.1.3.5). Catalysed by 5'-nucleotidase: PTQ19_15060.
  (R)-S-Lactoylglutathione <=> (R)-Lactate. (R)-S-Lactoylglutathione + H2O <=> Glutathione + (R)-Lactate (R01736, EC 3.1.2.6). Catalysed by hydroxyacylglutathione hydrolase: PTQ19_07960.
  O-Acetyl-L-homoserine <=> L-Homoserine. Acetyl-CoA + L-Homoserine <=> CoA + O-Acetyl-L-homoserine (R01776, EC 2.3.1.31). Catalysed by homoserine O-acetyltransferase/O-succinyltransferase: PTQ19_05410.
  O-Acetyl-L-homoserine <=> L-Homocysteine. O-Acetyl-L-homoserine + Thiosulfate + Thioredoxin + H+ <=> L-Homocysteine + Sulfite + Thioredoxin disulfide + Acetate (R02026). Catalysed by O-acetylhomoserine (thiol)-lyase: PTQ19_05415, PTQ19_10995.
  Imidazole-4-acetaldehyde <=> Imidazole-4-acetate. Imidazole-4-acetaldehyde + NAD+ + H2O <=> Imidazole-4-acetate + NADH + H+ (R04065, EC 1.2.1.3). Catalysed by aldehyde dehydrogenase (NAD+): PTQ19_09155.
  Mannitol <=> D-Mannitol 1-phosphate. D-Mannitol 1-phosphate + H2O <=> Mannitol + Orthophosphate (R02167, EC 3.1.3.22). Catalysed by mannitol-1-/sugar-/sorbitol-6-phosphatase: PTQ19_04130.
  Nicotinamide-beta-riboside <=> Nicotinamide. Nicotinamide-beta-riboside + Orthophosphate <=> Nicotinamide + alpha-D-Ribose 1-phosphate (R02294, EC 2.4.2.1). Catalysed by purine-nucleoside phosphorylase: PTQ19_10640.
  Nicotinamide-beta-riboside <=> Nicotinamide D-ribonucleotide. Nicotinamide D-ribonucleotide + H2O <=> Nicotinamide-beta-riboside + Orthophosphate (R02323, EC 3.1.3.5). Catalysed by 5'-nucleotidase: PTQ19_15060.
  Nicotinamide D-ribonucleotide <=> NAD+. NAD+ + H2O <=> AMP + Nicotinamide D-ribonucleotide (R00103, EC 3.6.1.22). Catalysed by NAD+ diphosphatase: nudC.
  Nicotinamide D-ribonucleotide <=> NAD+. ATP + Nicotinamide D-ribonucleotide <=> Diphosphate + NAD+ (R00137, EC 2.7.7.18). Catalysed by nicotinate-nucleotide adenylyltransferase: nadD.
  Nicotinamide D-ribonucleotide <=> Nicotinate D-ribonucleotide. Nicotinamide D-ribonucleotide + H2O <=> Nicotinate D-ribonucleotide + Ammonia (R02322, EC 3.5.1.42). Catalysed by nicotinamide-nucleotide amidase: PTQ19_06060.
  L-Rhamnose <=> L-Rhamnulose (R02437, EC 5.3.1.14). Catalysed by L-rhamnose isomerase / sugar isomerase: rhaI (PTQ19_02255).
  L-Rhamnulose <=> L-Rhamnulose 1-phosphate. ATP + L-Rhamnulose <=> ADP + L-Rhamnulose 1-phosphate (R03014, EC 2.7.1.5). Catalysed by rhamnulokinase: PTQ19_02240.
  Deoxycytidine <=> Deoxyuridine. Deoxycytidine + H2O <=> Deoxyuridine + Ammonia (R02485, EC 3.5.4.5). Catalysed by cytidine deaminase: PTQ19_10680.
  Deoxyuridine <=> dUMP. ATP + Deoxyuridine <=> ADP + dUMP (R02099, EC 2.7.1.21). Catalysed by thymidine kinase: PTQ19_12185.
  Deoxyuridine <=> dUMP. dUMP + H2O <=> Deoxyuridine + Orthophosphate (R02102, EC 3.1.3.5). Catalysed by 5'-nucleotidase: PTQ19_15060.
  Deoxyuridine <=> Uracil. Deoxyuridine + Orthophosphate <=> Uracil + 2-Deoxy-D-ribose 1-phosphate (R02484, EC 2.4.2.4, 2.4.2.1). Catalysed by thymidine phosphorylase: PTQ19_10675; purine-nucleoside phosphorylase: PTQ19_10640.
  beta-D-Fructose 6-phosphate <=> alpha-D-Glucose 6-phosphate. alpha-D-Glucose 6-phosphate <=> beta-D-Fructose 6-phosphate (R02740, EC 5.3.1.9). Catalysed by glucose-6-phosphate isomerase: PTQ19_08700, pgi; glucose-6-phosphate isomerase, archaeal: PTQ19_13825.
  2-Deoxy-D-ribose 5-phosphate <=> D-Glyceraldehyde 3-phosphate. 2-Deoxy-D-ribose 5-phosphate <=> D-Glyceraldehyde 3-phosphate + Acetaldehyde (R01066, EC 4.1.2.4). Catalysed by deoxyribose-phosphate aldolase: deoC (PTQ19_09160).
  2-Deoxy-D-ribose 5-phosphate <=> Deoxyribose. 2-Deoxy-D-ribose 5-phosphate + ADP <=> Deoxyribose + ATP (R02750, EC 2.7.1.15). Catalysed by ribokinase: PTQ19_00680, PTQ19_13915.
  3-Oxoacyl-[acyl-carrier protein] <=> (3R)-3-Hydroxyacyl-[acyl-carrier protein]. (3R)-3-Hydroxyacyl-[acyl-carrier protein] + NADP+ <=> 3-Oxoacyl-[acyl-carrier protein] + NADPH + H+ (R02767, EC 1.1.1.100). Catalysed by 3-oxoacyl-[acyl-carrier protein] reductase: PTQ19_08575.
  UDP-N-acetylmuramoyl-L-alanine <=> UDP-N-acetylmuramoyl-L-alanyl-D-glutamate. ATP + UDP-N-acetylmuramoyl-L-alanine + D-Glutamate <=> ADP + Orthophosphate + UDP-N-acetylmuramoyl-L-alanyl-D-glutamate (R02783, EC 6.3.2.9). Catalysed by UDP-N-acetylmuramoylalanine--D-glutamate ligase: murD (PTQ19_09435).
  UDP-N-acetylmuramoyl-L-alanyl-gamma-D-glutamyl-L-lysine <=> UDPMurNAc(oyl-L-Ala-D-gamma-Glu-L-Lys-D-Ala-D-Ala). ATP + UDP-N-acetylmuramoyl-L-alanyl-gamma-D-glutamyl-L-lysine + D-Alanyl-D-alanine <=> ADP + Orthophosphate + UDPMurNAc(oyl-L-Ala-D-gamma-Glu-L-Lys-D-Ala-D-Ala) (R04573, EC 6.3.2.10). Catalysed by UDP-N-acetylmuramoyl-tripeptide--D-alanyl-D-alanine ligase: PTQ19_09445.
  UDPMurNAc(oyl-L-Ala-D-gamma-Glu-L-Lys-D-Ala-D-Ala) <=> MurAc(oyl-L-Ala-D-gamma-Glu-L-Lys-D-Ala-D-Ala)-diphospho-undecaprenol. UDPMurNAc(oyl-L-Ala-D-gamma-Glu-L-Lys-D-Ala-D-Ala) + di-trans,poly-cis-Undecaprenyl phosphate <=> UMP + MurAc(oyl-L-Ala-D-gamma-Glu-L-Lys-D-Ala-D-Ala)-diphospho-undecaprenol (R05629, EC 2.7.8.13). Catalysed by phospho-N-acetylmuramoyl-pentapeptide-transferase: mraY.
  MurAc(oyl-L-Ala-D-gamma-Glu-L-Lys-D-Ala-D-Ala)-diphospho-undecaprenol <=> Undecaprenyl-diphospho-N-acetylmuramoyl-(N-acetylglucosamine)-L-alanyl-gamma-D-glutamyl-L-lysyl-D-alanyl-D-alanine. MurAc(oyl-L-Ala-D-gamma-Glu-L-Lys-D-Ala-D-Ala)-diphospho-undecaprenol + UDP-N-acetyl-alpha-D-glucosamine <=> Undecaprenyl-diphospho-N-acetylmuramoyl-(N-acetylglucosamine)-L-alanyl-gamma-D-glutamyl-L-lysyl-D-alanyl-D-alanine + UDP (R05662, EC 2.4.1.227). Catalysed by UDP-N-acetylglucosamine--N-acetylmuramyl-(pentapeptide) pyrophosphoryl-undecaprenol N-acetylglucosamine transferase: PTQ19_09425.
  Undecaprenyl-diphospho-N-acetylmuramoyl-(N-acetylglucosamine)-L-alanyl-gamma-D-glutamyl-L-lysyl-D-alanyl-D-alanine <=> Undecaprenyl-diphospho-N-acetylmuramoyl-(N-acetylglucosamine)-L-alanyl-D-isoglutaminyl-L-lysyl-D-alanyl-D-alanine. ATP + Undecaprenyl-diphospho-N-acetylmuramoyl-(N-acetylglucosamine)-L-alanyl-gamma-D-glutamyl-L-lysyl-D-alanyl-D-alanine + Ammonia <=> ADP + Orthophosphate + Undecaprenyl-diphospho-N-acetylmuramoyl-(N-acetylglucosamine)-L-alanyl-D-isoglutaminyl-L-lysyl-D-alanyl-D-alanine (R05030, EC 6.3.5.13). Catalysed by lipid II isoglutaminyl synthase (glutamine-hydrolysing): PTQ19_08185.
  XTP <=> Xanthosine 5'-phosphate. XTP + H2O <=> Xanthosine 5'-phosphate + Diphosphate (R02720, EC 3.6.1.66). Catalysed by XTP/dITP diphosphohydrolase: rdgB.
  Pantetheine <=> Pantetheine 4'-phosphate. ATP + Pantetheine <=> ADP + Pantetheine 4'-phosphate (R02971, EC 2.7.1.33). Catalysed by type I pantothenate kinase: coaA.
  UDP-N-acetylmuramoyl-L-alanine <=> UDP-N-acetylmuramate. ATP + UDP-N-acetylmuramate + L-Alanine <=> ADP + Orthophosphate + UDP-N-acetylmuramoyl-L-alanine (R03193, EC 6.3.2.8). Catalysed by UDP-N-acetylmuramate--alanine ligase: murC (PTQ19_09420).
  4-Trimethylammoniobutanal <=> 4-Trimethylammoniobutanoate. 4-Trimethylammoniobutanal + NAD+ + H2O <=> 4-Trimethylammoniobutanoate + NADH + H+ (R03283, EC 1.2.1.3). Catalysed by aldehyde dehydrogenase (NAD+): PTQ19_09155.
  Carbamate <=> Carbamoyl phosphate. ATP + Carbamate <=> ADP + Carbamoyl phosphate (R01395, EC 6.3.5.5). Catalysed by carbamoyl-phosphate synthase large subunit: carB; carbamoyl-phosphate synthase small subunit: carA.
  D-Allose 6-phosphate <=> D-Allulose 6-phosphate (R09030, EC 5.3.1.6). Catalysed by ribose 5-phosphate isomerase B: PTQ19_08470.
  L-Selenocysteine <=> L-Alanine + Hydrogen selenide. L-Selenocysteine + Reduced acceptor <=> Hydrogen selenide + L-Alanine + Acceptor (R03599, EC 4.4.1.16). Catalysed by cysteine desulfurase / selenocysteine lyase: PTQ19_09495.
  2-Dehydro-3-deoxy-L-fuconate <=> L-Fuconate. L-Fuconate <=> 2-Dehydro-3-deoxy-L-fuconate + H2O (R03688, EC 4.2.1.68). Catalysed by L-fuconate dehydratase: PTQ19_13880.
  Glutaminyl-tRNA <=> L-Glutamyl-tRNA(Gln). Glutaminyl-tRNA + L-Glutamate + Orthophosphate + ADP <=> L-Glutamyl-tRNA(Gln) + L-Glutamine + ATP + H2O (R03905, EC 6.3.5.7). Catalysed by aspartyl-tRNA(Asn)/glutamyl-tRNA(Gln) amidotransferase subunit A: PTQ19_03825, gatA (PTQ19_06905); aspartyl-tRNA(Asn)/glutamyl-tRNA(Gln) amidotransferase subunit B: gatB (PTQ19_06910); aspartyl-tRNA(Asn)/glutamyl-tRNA(Gln) amidotransferase subunit C: gatC (PTQ19_06900).
  3-Hydroxyisovaleryl-CoA <=> 3-Methylcrotonyl-CoA. 3-Hydroxyisovaleryl-CoA <=> 3-Methylcrotonyl-CoA + H2O (R04137, EC 4.2.1.17). Catalysed by enoyl-CoA hydratase: PTQ19_13670.
  Globoside <=> alpha-D-Galactosyl-(1->4)-beta-D-galactosyl-(1->4)-beta-D-glucosyl-(1<->1)-ceramide. alpha-D-Galactosyl-(1->4)-beta-D-galactosyl-(1->4)-beta-D-glucosyl-(1<->1)-ceramide + N-Acetyl-D-galactosamine <=> Globoside + H2O (R04184, EC 3.2.1.52). Catalysed by hexosaminidase: PTQ19_00175, PTQ19_03930.
  (2S,3S)-3-Hydroxy-2-methylbutanoyl-CoA <=> 2-Methylbut-2-enoyl-CoA. (2S,3S)-3-Hydroxy-2-methylbutanoyl-CoA <=> 2-Methylbut-2-enoyl-CoA + H2O (R04204, EC 4.2.1.17). Catalysed by enoyl-CoA hydratase: PTQ19_13670.
  2-Methylbut-2-enoyl-CoA <=> (S)-2-Methylbutanoyl-CoA. (S)-2-Methylbutanoyl-CoA + Acceptor <=> 2-Methylbut-2-enoyl-CoA + Reduced acceptor (R03172, EC 1.3.8.5, 1.3.8.7). Catalysed by acyl-CoA dehydrogenase: PTQ19_01730; short-chain 2-methylacyl-CoA dehydrogenase: PTQ19_07360.
  N-Acetyl-D-galactosaminyl-(N-acetylneuraminyl)-D-galactosyl-D-glucosylceramide <=> GM3. N-Acetyl-D-galactosaminyl-(N-acetylneuraminyl)-D-galactosyl-D-glucosylceramide + H2O <=> GM3 + N-Acetyl-D-galactosamine (R04586, EC 3.2.1.52). Catalysed by hexosaminidase: PTQ19_00175, PTQ19_03930.
  Phenylpropanoate <=> cis-3-(Carboxy-ethyl)-3,5-cyclo-hexadiene-1,2-diol. Phenylpropanoate + Oxygen + NADH + H+ <=> cis-3-(Carboxy-ethyl)-3,5-cyclo-hexadiene-1,2-diol + NAD+ (R06782, EC 1.14.12.19). Catalysed by 3-phenylpropionate/trans-cinnamate dioxygenase ferredoxin component: PTQ19_08665.
  5-Hydroxyindoleacetaldehyde <=> 5-Hydroxyindoleacetate. 5-Hydroxyindoleacetaldehyde + NAD+ + H2O <=> 5-Hydroxyindoleacetate + H+ + NADH (R04903, EC 1.2.1.3). Catalysed by aldehyde dehydrogenase (NAD+): PTQ19_09155.
  L-Selenocystathionine <=> Selenohomocysteine. L-Selenocystathionine + H2O <=> Selenohomocysteine + Ammonia + Pyruvate (R04941, EC 4.4.1.13). Catalysed by cysteine-S-conjugate beta-lyase: PTQ19_08650.
  Selenohomocysteine <=> L-Selenomethionine. Selenohomocysteine + 5-Methyltetrahydropteroyltri-L-glutamate <=> L-Selenomethionine + Tetrahydropteroyltri-L-glutamate (R09365, EC 2.1.1.14). Catalysed by 5-methyltetrahydropteroyltriglutamate--homocysteine methyltransferase: PTQ19_00895.
  L-Selenomethionine <=> Methaneselenol. L-Selenomethionine + H2O <=> Methaneselenol + Ammonia + 2-Oxobutanoate (R04770, EC 4.4.1.11). Catalysed by methionine-gamma-lyase: PTQ19_06460.
  L-Selenomethionine <=> Selenomethionyl-tRNA(Met). ATP + L-Selenomethionine + tRNA(Met) <=> AMP + Diphosphate + Selenomethionyl-tRNA(Met) (R04773, EC 6.1.1.10). Catalysed by methionyl-tRNA synthetase: metG (PTQ19_10860).
  GA2 <=> Lactosylceramide. GA2 + H2O <=> Lactosylceramide + N-Acetyl-D-galactosamine (R03492, EC 3.2.1.52). Catalysed by hexosaminidase: PTQ19_00175, PTQ19_03930.
  trans-3-Chloroacrylic acid <=> trans-3-Chloroallyl aldehyde. trans-3-Chloroallyl aldehyde + H2O <=> trans-3-Chloroacrylic acid + 2 H+ (R05237, EC 1.2.1.3). Catalysed by aldehyde dehydrogenase (NAD+): PTQ19_09155.
  trans-3-Chloroallyl aldehyde <=> trans-3-Chloro-2-propene-1-ol. trans-3-Chloro-2-propene-1-ol + NAD+ <=> trans-3-Chloroallyl aldehyde + NADH + H+ (R05233, EC 1.1.1.1). Catalysed by S-(hydroxymethyl)glutathione dehydrogenase / alcohol dehydrogenase: PTQ19_02485; alcohol dehydrogenase, propanol-preferring: adhP, PTQ19_15215.
  cis-3-Chloroacrylic acid <=> cis-3-Chloroallyl aldehyde. cis-3-Chloroallyl aldehyde + H2O <=> cis-3-Chloroacrylic acid + 2 H+ (R05238, EC 1.2.1.3). Catalysed by aldehyde dehydrogenase (NAD+): PTQ19_09155.
  cis-3-Chloroallyl aldehyde <=> cis-3-Chloro-2-propene-1-ol. cis-3-Chloro-2-propene-1-ol + NAD+ <=> cis-3-Chloroallyl aldehyde + NADH + H+ (R05234, EC 1.1.1.1). Catalysed by S-(hydroxymethyl)glutathione dehydrogenase / alcohol dehydrogenase: PTQ19_02485; alcohol dehydrogenase, propanol-preferring: adhP, PTQ19_15215.
  Chloroacetic acid <=> Chloroacetaldehyde. Chloroacetaldehyde + NAD+ + H2O <=> Chloroacetic acid + NADH + H+ (R05286, EC 1.2.1.3). Catalysed by aldehyde dehydrogenase (NAD+): PTQ19_09155.
  Adipate semialdehyde <=> Adipate. Adipate semialdehyde + NADP+ + H2O <=> Adipate + NADPH + H+ (R05099, EC 1.2.1.4). Catalysed by NADP-dependent aldehyde dehydrogenase: PTQ19_13205.
  4-Chlorocatechol <=> 5-Chloro-2-hydroxymuconic semialdehyde. 4-Chlorocatechol + Oxygen <=> 5-Chloro-2-hydroxymuconic semialdehyde (R05406, EC 1.13.11.2). Catalysed by catechol 2,3-dioxygenase: PTQ19_14995.
  L-Allothreonine <=> Glycine. L-Allothreonine <=> Glycine + Acetaldehyde (R06171, EC 4.1.2.48). Catalysed by threonine aldolase: PTQ19_12800.
  (R)-Lipoate <=> Lipoyl-AMP. ATP + (R)-Lipoate <=> Diphosphate + Lipoyl-AMP (R07770, EC 6.3.1.20). Catalysed by lipoate---protein ligase: PTQ19_13545.
  Linamarin <=> Acetone cyanohydrin. Linamarin + H2O <=> Acetone cyanohydrin + beta-D-Glucose (R10040, EC 3.2.1.21). Catalysed by beta-glucosidase: PTQ19_01435.
  (S)-2-Aminobutanoate <=> 2-Oxobutanoate. (S)-2-Aminobutanoate + 2-Oxoglutarate <=> 2-Oxobutanoate + L-Glutamate (R10991, EC 2.6.1.42). Catalysed by branched-chain amino acid aminotransferase: PTQ19_06365.
  (R)-Lipoate <=> Enzyme N6-(lipoyl)lysine. ATP + (R)-Lipoate + [Lipoyl-carrier protein]-L-lysine <=> Protein N6-(lipoyl)lysine + AMP + Diphosphate (R11143, EC 6.3.1.20). Catalysed by lipoate---protein ligase: PTQ19_13545.
  (R)-Lipoate <=> Lipoylprotein. ATP + (R)-Lipoate + Glycine cleavage system H <=> Lipoylprotein + AMP + Diphosphate (R12433, EC 6.3.1.20). Catalysed by lipoate---protein ligase: PTQ19_13545.
  Dihydrolipoate <=> Dihydrolipoyl-AMP. ATP + Dihydrolipoate <=> Dihydrolipoyl-AMP + Diphosphate (R12434). Catalysed by lipoate---protein ligase: PTQ19_13545.
  Daidzin <=> Daidzein. Daidzin + H2O <=> Daidzein + beta-D-Glucose (R13051, EC 3.2.1.21). Catalysed by beta-glucosidase: PTQ19_01435.
  2-Aminoethylphosphonate <=> Phosphonoacetaldehyde. 2-Aminoethylphosphonate + Oxygen + H2O <=> Phosphonoacetaldehyde + Ammonia + Hydrogen peroxide (R13389, EC 1.5.3.27). Catalysed by 2-(methylaminoethyl)phosphonate oxidase: PTQ19_12965.
  Acyl-[acyl-carrier protein] + Malonyl-[acyl-carrier protein] <=> 3-Oxoacyl-[acyl-carrier protein] + CO2 + Acyl-carrier protein (R02768, EC 2.3.1.179). Catalysed by 3-oxoacyl-[acyl-carrier-protein] synthase II: PTQ19_08395.

[Other genes on the map]
  atpB (PTQ19_05625): F0F1 ATP synthase subunit A [K02108]
  PTQ19_05635: F0F1 ATP synthase subunit B [K02109]
  atpE (PTQ19_05630): ATP synthase F0 subunit C [K02110]
  atpA (PTQ19_05645): F0F1 ATP synthase subunit alpha [K02111; EC 7.1.2.2, 7.2.2.1]
  atpD (PTQ19_05655): F0F1 ATP synthase subunit beta [K02112; EC 7.1.2.2, 7.2.2.1]
  PTQ19_05640: F0F1 ATP synthase subunit delta [K02113]
  PTQ19_05660: F0F1 ATP synthase subunit epsilon [K02114]
  PTQ19_05650: F0F1 ATP synthase subunit gamma [K02115]
  ctaD (PTQ19_09325): cytochrome c oxidase subunit I [K02274; EC 7.1.1.9]
  coxB (PTQ19_09330): cytochrome c oxidase subunit II [K02275; EC 7.1.1.9]
  PTQ19_09295: heme-copper oxidase subunit III [K02276; EC 7.1.1.9]
  PTQ19_13870: RbsD/FucU domain-containing protein [K02431; EC 5.1.3.29]
  PTQ19_03900: glucosamine-6-phosphate deaminase [K02564; EC 3.5.99.6]
  PTQ19_09450: penicillin-binding protein 2 [K03587; EC 3.4.16.4]
  PTQ19_04380: FAD-dependent oxidoreductase [K03885; EC 1.6.5.9]
  PTQ19_09300: c-type cytochrome [K03889; EC 7.1.1.8]
  PTQ19_09305: Rieske 2Fe-2S domain-containing protein [K03890; EC 7.1.1.8]
  PTQ19_09310: cytochrome bc complex cytochrome b subunit [K03891; EC 7.1.1.8]
  PTQ19_00135: penicillin-binding transpeptidase domain-containing protein [K05364]
  PTQ19_14060: D-alanyl-D-alanine carboxypeptidase [K07258; EC 3.4.16.4]
  PTQ19_01725: M15 family metallopeptidase [K07260; EC 3.4.17.14]
  PTQ19_09320: cytochrome c oxidase subunit 4 [K27109; EC 7.1.1.9]

[Modules complete in this genome]
  Lysine biosynthesis, DAP dehydrogenase pathway, aspartate => lysine (M00526)
  Valine/isoleucine biosynthesis, pyruvate => valine / 2-oxobutanoate => isoleucine (M00019)
  Serine biosynthesis, glycerate-3P => serine (M00020)
  Cysteine biosynthesis, serine => cysteine (M00021)
  GABA (gamma-Aminobutyrate) shunt (M00027)
  C10-C20 isoprenoid biosynthesis, bacteria (M00364)
  C10-C20 isoprenoid biosynthesis, archaea (M00365)
  Histidine biosynthesis, PRPP => histidine (M00026)
  Ornithine biosynthesis, glutamate => ornithine (M00028)
  De novo purine biosynthesis, PRPP + glutamine => IMP (M00048)
  Adenine ribonucleotide biosynthesis, IMP => ADP,ATP (M00049)
  Guanine ribonucleotide biosynthesis, IMP => GDP,GTP (M00050)
  Pyrimidine ribonucleotide biosynthesis, UMP => UDP/UTP,CDP/CTP (M00052)
  Deoxyribonucleotide biosynthesis, ADP/GDP/CDP/UDP => dATP/dGTP/dCTP/dUTP (M00053)
  beta-Oxidation, acyl-CoA synthesis (M00086)
  Histidine degradation, histidine => N-formiminoglutamate => glutamate (M00045)
  Succinate dehydrogenase, prokaryotes (M00149)
  Citrate cycle, first carbon oxidation, oxaloacetate => 2-oxoglutarate (M00010)
  Citrate cycle, second carbon oxidation, 2-oxoglutarate => oxaloacetate (M00011)
  Glyoxylate cycle (M00012)
  Glycolysis, core module involving three-carbon compounds (M00002)
  Gluconeogenesis, oxaloacetate => fructose-6P (M00003)
  Pentose phosphate pathway (Pentose phosphate cycle) (M00004)
  PRPP biosynthesis, ribose-5P => PRPP (M00005)
  Pentose phosphate pathway, oxidative phase, glucose-6P => ribulose-5P (M00006)
  Glycolysis (Embden-Meyerhof pathway), glucose => pyruvate (M00001)
  NAD biosynthesis, aspartate => quinolinate => NAD (M00115)
  Pentose phosphate pathway, non-oxidative phase, fructose-6P => ribose-5P (M00007)
  Citrate cycle (TCA cycle, Krebs cycle) (M00009)
  Proline biosynthesis, glutamate => proline (M00015)
  Lysine biosynthesis, succinyl-DAP pathway, aspartate => lysine (M00016)
  Threonine biosynthesis, aspartate => homoserine => threonine (M00018)
  Coenzyme A biosynthesis, pantothenate => CoA (M00120)
  C5 isoprenoid biosynthesis, non-mevalonate pathway (M00096)
  Cytochrome bc1 complex respiratory unit (M00151)
  Cytochrome c oxidase, prokaryotes (M00155)
  Glycine cleavage system (M00621)
  Galactose degradation, Leloir pathway, galactose => alpha-D-glucose-1P (M00632)
  UDP-Gal biosynthesis, Gal => UDP-Gal (M00554)
  Isoleucine biosynthesis, threonine => 2-oxobutanoate => isoleucine (M00570)
  F-type ATPase, prokaryotes and chloroplasts (M00157)
  Phosphate acetyltransferase-acetate kinase pathway, acetyl-CoA => acetate (M00579)
  Leucine biosynthesis, 2-oxoisovalerate => 2-oxoisocaproate (M00432)
  CAM (Crassulacean acid metabolism), dark (M00168)
  Pyruvate oxidation, pyruvate => acetyl-CoA (M00307)
  Arginine biosynthesis, ornithine => arginine (M00844)
  dTDP-L-Rha biosynthesis, Glc-1P => dTDP-L-Rha (M00793)
  Lipoic acid biosynthesis, plants and bacteria, octanoyl-ACP => dihydrolipoyl-E2/H (M00881)
  Pyrimidine deoxyribonucleotide biosynthesis, UDP => dTTP (M00938)
  Proline degradation, proline => glutamate (M00970)
  UDP-GlcNAc biosynthesis, prokaryotes, Fru-6P => UDP-GlcNAc (M00909)
  Pyridoxal phosphate biosynthesis, R5P + glyceraldehyde-3P + glutamine => pyridoxal-P (M00916)
  Thiamine salvage pathway, HMP/HET => TMP (M00899)
  UDP-MurNAc biosynthesis, Fru-6P => UDP-MurNAc (M00995)
  Ornithine-ammonia cycle (M00978)
  UDP-Galf biosynthesis, UDP-Glc => UDP-Galf (M01004)
  Methylcitrate cycle (M00982)
  GDP-Man biosynthesis, Fru-6P => GDP-Man (M01000)
